De Novo Triacylglycerol Biosynthesis TG(18:2(9Z,12Z)/18:4(6Z,9Z,12Z,15Z)/20:3(8Z,11Z,14Z)) (SMP0090716, PW091736)

Organism: Rattus norvegicus
Category: Metabolic

Description:
A triglyceride (TG, triacylglycerol, TAG, or triacylglyceride) is an ester derived from glycerol and three fatty acids. Triglycerides are the main constituents of body fat in humans and other animals, as well as vegetable fat. They are also present in the blood to enable the bidirectional transference of adipose fat and blood glucose from the liver, and are a major component of human skin oils (Wikipedia). De novo biosynthesis of triglycerides is also known as the phosphatidic acid pathway, and it is mainly associated with the liver and adipose tissue. All membrane-localized enzymes are coloured dark green in the image. First, dihydroxyacetone phosphate (or glycerone phosphate) from glycolysis is used by the cytosolic enzyme glycerol-3-phosphate dehydrogenase [NAD(+)] to synthesize sn-glycerol 3-phosphate. Second, the mitochondrial outer membrane enzyme glycerol-3-phosphate acyltransferase esterifies an acyl-group to the sn-1 position of sn-glycerol 3-phosphate to form 1-acyl-sn-glycerol 3-phosphate (lysophosphatidic acid or LPA). The next three steps are localized to the endoplasmic reticulum membrane. The enzyme 1-acyl-sn-glycerol-3-phosphate acyltransferase converts LPA into phosphatidic acid (1,2-diacyl-sn-glycerol 3-phosphate) by esterifying an acyl-group to the sn-2 position of the glycerol backbone. Next, magnesium-dependent phosphatidate phosphatase catalyzes the conversion of phosphatidic acid into diacylglycerol. Last, the enzyme diacylglycerol O-acyltransferase synthesizes triacylglycerol from diacylglycerol and a fatty acyl-CoA.

Reactions and transport:
1. NADH + Dihydroxyacetone phosphate + Hydrogen Ion => NAD + Glycerol 3-phosphate; enzyme: Glycerol-3-phosphate dehydrogenase [NAD(+)], cytoplasmic (Gpd1l)
2. Linoleoyl-CoA + Glycerol 3-phosphate => Coenzyme A + LPA(18:2(9Z,12Z)/0:0); enzyme: Glycerol-3-phosphate acyltransferase 2, mitochondrial (Gpat2)
3. Transport: LPA(18:2(9Z,12Z)/0:0) [Mitochondrial Outer Membrane] => LPA(18:2(9Z,12Z)/0:0) [Endoplasmic Reticulum Membrane]
4. LPA(18:2(9Z,12Z)/0:0) + Stearidonoyl-CoA => Coenzyme A + PA(18:2(9Z,12Z)/18:4(6Z,9Z,12Z,15Z)); enzyme: 1-acylglycerol-3-phosphate O-acyltransferase 1
5. Water + PA(18:2(9Z,12Z)/18:4(6Z,9Z,12Z,15Z)) => DG(18:2(9Z,12Z)/18:4(6Z,9Z,12Z,15Z)/0:0) + Phosphate; enzyme: Lipin 2
6. DG(18:2(9Z,12Z)/18:4(6Z,9Z,12Z,15Z)/0:0) + Dihomo-gamma-Linolenoyl-CoA => Coenzyme A + TG(18:2(9Z,12Z)/18:4(6Z,9Z,12Z,15Z)/20:3(8Z,11Z,14Z)); enzyme: Diacylglycerol O-acyltransferase (Dgat1)

Linked pathways:
Glycolysis via Dihydroxyacetone phosphate

Proteins:
Glycerol-3-phosphate dehydrogenase [NAD(+)] (Gpd1l, D3ZAP9); Glycerol-3-phosphate acyltransferase 2, mitochondrial (Gpat2, D3ZI76); 1-acylglycerol-3-phosphate O-acyltransferase 1; Lipin 2; Diacylglycerol O-acyltransferase 1 (Dgat1, Q9ERM3)

Metabolites:
Coenzyme A; DG(18:2(9Z,12Z)/18:4(6Z,9Z,12Z,15Z)/0:0); Dihomo-gamma-Linolenoyl-CoA; Dihydroxyacetone phosphate; Glycerol 3-phosphate; Hydrogen Ion; LPA(18:2(9Z,12Z)/0:0); Linoleoyl-CoA; NAD; NADH; PA(18:2(9Z,12Z)/18:4(6Z,9Z,12Z,15Z)); Phosphate; Stearidonoyl-CoA; TG(18:2(9Z,12Z)/18:4(6Z,9Z,12Z,15Z)/20:3(8Z,11Z,14Z)); Water